A KEGG organism pathway
Organism: Escherichia coli O44:H18 042 (EAEC) (Prokaryotes > Bacteria > Enterobacteria > Escherichia)
Derived from the reference map by orthology, which does not show that the pathway is active here.

## Reaction sequence 1
Step 1: 5-Phospho-alpha-D-ribose 1-diphosphate <=> 1-(5-Phospho-D-ribosyl)-ATP. 1-(5-Phospho-D-ribosyl)-ATP + Diphosphate <=> ATP + 5-Phospho-alpha-D-ribose 1-diphosphate (R01071, EC 2.4.2.17). Catalysed by ATP phosphoribosyltransferase: hisG (EC042_2262).
Step 2: 1-(5-Phospho-D-ribosyl)-ATP => Phosphoribosyl-AMP. 1-(5-Phospho-D-ribosyl)-ATP + H2O <=> Phosphoribosyl-AMP + Diphosphate (R04035, EC 3.6.1.31). Catalysed by phosphoribosyl-AMP cyclohydrolase / phosphoribosyl-ATP pyrophosphohydrolase: hisI (EC042_2269).
Step 3: Phosphoribosyl-AMP => 5-(5-Phospho-D-ribosylaminoformimino)-1-(5-phosphoribosyl)-imidazole-4-carboxamide. Phosphoribosyl-AMP + H2O <=> 5-(5-Phospho-D-ribosylaminoformimino)-1-(5-phosphoribosyl)-imidazole-4-carboxamide (R04037, EC 3.5.4.19). Catalysed by phosphoribosyl-AMP cyclohydrolase / phosphoribosyl-ATP pyrophosphohydrolase: hisI.
Step 4: 5-(5-Phospho-D-ribosylaminoformimino)-1-(5-phosphoribosyl)-imidazole-4-carboxamide <=> N-(5'-Phospho-D-1'-ribulosylformimino)-5-amino-1-(5''-phospho-D-ribosyl)-4-imidazolecarboxamide (R04640, EC 5.3.1.16). Catalysed by phosphoribosylformimino-5-aminoimidazole carboxamide ribotide isomerase: hisA (EC042_2267).
Step 5: N-(5'-Phospho-D-1'-ribulosylformimino)-5-amino-1-(5''-phospho-D-ribosyl)-4-imidazolecarboxamide => D-erythro-1-(Imidazol-4-yl)glycerol 3-phosphate. N-(5'-Phospho-D-1'-ribulosylformimino)-5-amino-1-(5''-phospho-D-ribosyl)-4-imidazolecarboxamide + L-Glutamine <=> D-erythro-1-(Imidazol-4-yl)glycerol 3-phosphate + 1-(5'-Phosphoribosyl)-5-amino-4-imidazolecarboxamide + L-Glutamate (R04558, EC 4.3.2.10). Catalysed by imidazole glycerol-phosphate synthase subunit HisF: hisF (EC042_2268); imidazole glycerol-phosphate synthase subunit HisH: hisH (EC042_2266).
Step 6: D-erythro-1-(Imidazol-4-yl)glycerol 3-phosphate => 3-(Imidazol-4-yl)-2-oxopropyl phosphate. D-erythro-1-(Imidazol-4-yl)glycerol 3-phosphate <=> 3-(Imidazol-4-yl)-2-oxopropyl phosphate + H2O (R03457, EC 4.2.1.19). Catalysed by imidazoleglycerol-phosphate dehydratase / histidinol-phosphatase: hisB (EC042_2265).
Step 7: 3-(Imidazol-4-yl)-2-oxopropyl phosphate <=> L-Histidinol phosphate. L-Histidinol phosphate + 2-Oxoglutarate <=> 3-(Imidazol-4-yl)-2-oxopropyl phosphate + L-Glutamate (R03243, EC 2.6.1.9). Catalysed by histidinol-phosphate aminotransferase: hisC (EC042_2264).
Step 8: L-Histidinol phosphate => L-Histidinol. L-Histidinol phosphate + H2O <=> L-Histidinol + Orthophosphate (R03013, EC 3.1.3.15). Catalysed by imidazoleglycerol-phosphate dehydratase / histidinol-phosphatase: hisB.
Step 9: L-Histidinol => L-Histidinal. L-Histidinol + NAD+ <=> L-Histidinal + NADH + H+ (R03012, EC 1.1.1.23). Catalysed by histidinol dehydrogenase: hisD (EC042_2263).
Step 10: L-Histidinal => L-Histidine. L-Histidinal + H2O + NAD+ <=> L-Histidine + NADH + H+ (R01163, EC 1.1.1.23). Catalysed by histidinol dehydrogenase: hisD.

## Further reactions
  L-Glutamate + L-Cysteine => gamma-L-Glutamyl-L-cysteine. ATP + L-Glutamate + L-Cysteine <=> ADP + Orthophosphate + gamma-L-Glutamyl-L-cysteine (R00894, EC 6.3.2.2). Catalysed by glutamate---cysteine ligase: gshA (EC042_2885).

## Compounds on the reference map, across all species
L-Glutamate; 2-Oxoglutarate; L-Aspartate; 5-Phospho-alpha-D-ribose 1-diphosphate; L-Histidine; Carnosine; Histamine; N-Formimino-L-glutamate; Urocanate; L-Histidinol; N-Formyl-L-aspartate; N-Formyl-L-glutamate; L-Histidinol phosphate; N(pi)-Methyl-L-histidine; beta-Alanyl-N(pi)-methyl-L-histidine; 3-(Imidazol-4-yl)-2-oxopropyl phosphate; L-Histidinal; 1-(5-Phospho-D-ribosyl)-ATP; Phosphoribosyl-AMP; Imidazole-4-acetate; Imidazol-5-yl-pyruvate; N-Formimino-L-aspartate; 4-Imidazolone-5-propanoate; 1-(5-Phosphoribosyl)imidazole-4-acetate; D-erythro-1-(Imidazol-4-yl)glycerol 3-phosphate; 1-(5'-Phosphoribosyl)-5-amino-4-imidazolecarboxamide; 5-(5-Phospho-D-ribosylaminoformimino)-1-(5-phosphoribosyl)-imidazole-4-carboxamide; N-(5'-Phospho-D-1'-ribulosylformimino)-5-amino-1-(5''-phospho-D-ribosyl)-4-imidazolecarboxamide; N-Methylhistamine; Imidazole-4-acetaldehyde; (1-Ribosylimidazole)-4-acetate; 4-Imidazolone-5-acetate; 4-(beta-Acetylaminoethyl)imidazole; Hydantoin-5-propionate; Imidazole lactate; Ergothioneine; Thiourocanic acid; 4-Oxoglutaramate; Hercynine; Methylimidazole acetaldehyde; Methylimidazoleacetic acid; N-Carbamyl-L-glutamate; Isoglutamine; Formylisoglutamine; Dihydrourocanate; S-(Hercyn-2-yl)-L-cysteine S-oxide; gamma-L-Glutamyl-S-(hercyn-2-yl)-L-cysteine S-oxide

This pathway is Histidine metabolism - Escherichia coli O44:H18 042 (EAEC).
KEGG pathway elo00340
Class: Metabolism > Amino acid metabolism

## Modules complete in this genome
  Histidine biosynthesis, PRPP => histidine (M00026)

## Related pathways
  Pentose phosphate pathway; Purine metabolism; Alanine, aspartate and glutamate metabolism
